# Tyrosine Biosynthesis (PW327342)

Organism: Mycoplasma pneumoniae M129
Category: Metabolic
Propagated by homology from PW000806

## Description
Tyrosine is one of the amino acid used in protein synthesis. The tyrosine biosynthesis pathways is connected with the chorismate biosynthesis pathway. Chorismate biosynthesis produce the chorismate, which can further be converted to prephenate by T-protein. Combined with cofactor, NAD, prephenate has been further converted to 4-Hydroxyphenylpyruvic acid by T-protein with generated NADH and carbon dioxide. Tyrosine aminotransferase catalyzes 4-Hydroxyphenylpyruvic acid to tyrosine, and also converts glutamic acid to oxoglutaric acid. Tyrosine will be further catalyzed into various molecules such as 2-iminoacetate, p-Cresol, 5'Deoxyadenosine and L-Methionine; or it will be exported from cell via the lysine exporter.